Pathway: Bacterial secretion system - Campylobacter coli RM5611
KEGG pathway ccoi03070
Organism: Campylobacter coli RM5611 (Prokaryotes > Bacteria > Campylobacterota > Campylobacter)
Projected from a reference pathway through KEGG orthologs, so not all of it need apply to this organism.
Class: Environmental Information Processing > Membrane transport

Gram-negative bacteria secrete a wide range of proteins whose functions include biogenesis of organelles, such as pilli and flagella, nutrient acquisition, virulence, and efflux of drugs and other toxins. Six distinct secretion systems have been shown to mediate protein export through the inner and outer membranes of Gram-negative bacteria. These pathways are highly conserved throughout the Gram-negative bacterial species. In Gram-positive bacteria, secreted proteins are commonly translocated across the single membrane by the Sec pathway or the two-arginine (Tat) pathway.

Genes
- YSU_03895: multidrug transporter [K12340]
- YSU_01555: type II protein secretion system D protein [K02453]
- YSU_01575: general secretion pathway protein F [K02455]
- YSU_02175: hypothetical protein [K02456]
- YSU_01570: type II protein secretion system E protein [K02454; EC 7.4.2.8]
- YSU_03555: preprotein translocase subunit SecD [K03072]
- secF (YSU_03560): preprotein translocase subunit SecF [K03074]
- YSU_06490: preprotein translocase subunit SecE [K03073]
- YSU_07740: preprotein translocase subunit SecG [K03075]
- YSU_08545: preprotein translocase subunit SecY [K03076]
- YSU_03550: preprotein translocase subunit YajC [K03210]
- YSU_04680: insertase [K03217]
- secA (YSU_04605): preprotein translocase subunit SecA [K03070; EC 7.4.2.8]
- YSU_02970: cell division protein FtsY [K03110]
- YSU_05455: signal recognition particle [K03106; EC 3.6.5.4]
- YSU_03140: preprotein translocase subunit TatA [K03116]
- YSU_02525: preprotein translocase subunit TatB [K03117]
- YSU_02520: preprotein translocase subunit TatC [K03118]
- YSU_08930: conjugal transfer protein TraC [K03197]
- YSU_08970: type IV secretion system protein [K03200]
- YSU_08995: hypothetical protein [K03204]
- YSU_08980: conjugal transfer protein TrbL [K03201]
- YSU_08990: conjugal transfer protein TraJ [K03203]
- YSU_09000: type IV secretion system protein VirB10 [K03195]
- YSU_08940: hypothetical protein [K03199; EC 7.4.2.8]
- YSU_09005: hypothetical protein [K03196; EC 7.4.2.8]
- YSU_09010: sodium:calcium antiporter [K03205; EC 7.4.2.8]
